Murein Biosynthesis in an organism or community that the file does not name
Subsystem of CL_bin_1_pep (JianfengLiu1/Biohydrogen_GEMs_iMeta), a genome-scale metabolic model of an organism or community that the file does not name. It holds 11 reactions and 8 genes.
The model file names no subsystems; reactions are grouped by the subsystem or pathway that their identifiers have in BiGG, VMH, KEGG or MetaCyc, so a group may be only a fragment of its pathway.

1. Murein D,D-carboxypeptidase (murein5p3p) (periplasm), EC 3.4.16.4
   H2O + Two linked disacharide pentapeptide and tripeptide murein units (uncrosslinked, middle of chain) => D-Alanine + Two linked disacharide tetrapeptide and tripeptide murein units (uncrosslinked, middle of chain)  (periplasm)
   Genes: CL_bin_1_GM002184

2. Murein polymerizing transglycosylase
   2 Undecaprenyl-diphospho-N-acetylmuramoyl-(N-acetylglucosamine)-L-ala-D-glu-meso-2,6-diaminopimeloyl-D-ala-D-ala [cytosol] => 2 H+ [cytosol] + Two linked disacharide pentapeptide murein units (uncrosslinked, middle of chain) [periplasm] + 2 Undecaprenyl diphosphate [cytosol]
   Genes: CL_bin_1_GM000092 or CL_bin_1_GM000349 or CL_bin_1_GM000713 or CL_bin_1_GM000824 or CL_bin_1_GM001489 or CL_bin_1_GM001945 or (CL_bin_1_GM000092 and CL_bin_1_GM001489) or (CL_bin_1_GM000349 and CL_bin_1_GM001489) or (CL_bin_1_GM000824 and CL_bin_1_GM001489)

3. Murein crosslinking transpeptidase 1A:(A2pm->D-ala) (periplasm)
   Two linked disacharide pentapeptide murein units (uncrosslinked, middle of chain) => D-Alanine + Two disacharide linked murein units, pentapeptide crosslinked tetrapeptide (A2pm->D-ala) (middle of chain)  (periplasm)
   Genes: CL_bin_1_GM000349 or CL_bin_1_GM000713 or CL_bin_1_GM001488

4. Murein D,D-carboxypeptidase (murein5px4p) (periplasm), EC 3.4.16.4
   H2O + Two disacharide linked murein units, pentapeptide crosslinked tetrapeptide (A2pm->D-ala) (middle of chain) => D-Alanine + Two disacharide linked murein units, tetrapeptide corsslinked tetrapeptide (A2pm->D-ala) (middle of chain)  (periplasm)
   Genes: CL_bin_1_GM002184

5. Murein crosslinking transpeptidase 1B:(A2pm->A2pm) (periplasm)
   Two linked disacharide pentapeptide murein units (uncrosslinked, middle of chain) => D-Alanyl-D-alanine + Two disacharide linked murein units, pentapeptide corsslinked tripeptide (A2pm->A2pm) (middle of chain)  (periplasm)
   Genes: CL_bin_1_GM000349 or CL_bin_1_GM001488

6. Murein L,D-carboxypeptidase (murein5px3p) (periplasm), EC 3.4.17.13
   H2O + Two disacharide linked murein units, pentapeptide corsslinked tripeptide (A2pm->A2pm) (middle of chain) => D-Alanyl-D-alanine + Two disacharide linked murein units, tripeptide crosslinked tripeptide (A2pm->A2pm) (middle of chain)  (periplasm)

7. Murein D,D-carboxypeptidase (murein5p5p) (periplasm), EC 3.4.16.4
   H2O + Two linked disacharide pentapeptide murein units (uncrosslinked, middle of chain) => D-Alanine + Two linked disacharide pentapeptide and tetrapeptide murein units (uncrosslinked, middle of chain)  (periplasm)
   Genes: CL_bin_1_GM002184

8. Murein D,D-carboxypeptidase (murein5p4p) (periplasm), EC 3.4.16.4
   H2O + Two linked disacharide pentapeptide and tetrapeptide murein units (uncrosslinked, middle of chain) => D-Alanine + Two linked disacharide tetrapeptide murein units (uncrosslinked, middle of chain)  (periplasm)
   Genes: CL_bin_1_GM002184

9. Murein polymerizing transglycosylase 2 (three linked units)
   Two linked disacharide pentapeptide murein units (uncrosslinked, middle of chain) [periplasm] + Undecaprenyl-diphospho-N-acetylmuramoyl-(N-acetylglucosamine)-L-ala-D-glu-meso-2,6-diaminopimeloyl-D-ala-D-ala [cytosol] => H+ [cytosol] + Three linked disacharide pentapeptide murein units (uncrosslinked, middle of chain) [periplasm] + Undecaprenyl diphosphate [cytosol]
   Genes: CL_bin_1_GM000092 or CL_bin_1_GM000349 or CL_bin_1_GM000824 or CL_bin_1_GM001489 or (CL_bin_1_GM000092 and CL_bin_1_GM001489) or (CL_bin_1_GM000349 and CL_bin_1_GM001489) or (CL_bin_1_GM000824 and CL_bin_1_GM001489)

10. Murein crosslinking transpeptidase 1A:(A2pm->D-ala) (periplasm)
   Three linked disacharide pentapeptide murein units (uncrosslinked, middle of chain) => 2 D-Alanine + Three disacharide linked murein units (pentapeptide crosslinked tetrapeptide (A2pm->D-ala) tetrapeptide corsslinked tetrapeptide (A2pm->D-ala)) (middle of chain)  (periplasm)
   Genes: CL_bin_1_GM000349 or CL_bin_1_GM000713 or CL_bin_1_GM001488

11. Murein D,D-carboxypeptidase (murein5px4px4p) (periplasm), EC 3.4.16.4
   H2O + Three disacharide linked murein units (pentapeptide crosslinked tetrapeptide (A2pm->D-ala) tetrapeptide corsslinked tetrapeptide (A2pm->D-ala)) (middle of chain) => D-Alanine + Three disacharide linked murein units (tetrapeptide crosslinked tetrapeptide (A2pm->D-ala) & tetrapeptide corsslinked tetrapeptide (A2pm->D-ala)) (middle of chain)  (periplasm)
   Genes: CL_bin_1_GM002184

Genes: CL_bin_1_GM000349, CL_bin_1_GM000713, CL_bin_1_GM001488, CL_bin_1_GM002184, CL_bin_1_GM000092, CL_bin_1_GM000824, CL_bin_1_GM001489, CL_bin_1_GM001945